Organism: Pseudomonas aeruginosa PAO1
Source: PAMDB

## Proteins
Glycerol-3-phosphate acyltransferase (plsB, PA3673); Phosphatidylserine decarboxylase proenzyme (psd, PA4957)

## Metabolites
Coenzyme A; Phosphate; Dihydroxyacetone phosphate; L-Serine; Carbon dioxide; Water; NADP; NADPH; Pyrophosphate; Hydrogen Ion; PE(15:0/16:1(9Z)); Cytidine triphosphate; Cytidine monophosphate; PS(16:0/16:1(9Z)); Glycerol 3-phosphate; Stearoyl-CoA; Ethanolamine

Pathway: phospholipid biosynthesis CL(15:0cyclo/18:1(9Z)/16:1(9Z)/18:1(9Z))